Cardiolipin Biosynthesis CL(i-12:0/14:0/a-17:0/a-17:0) (SMP0310146)

Organism: Mus musculus
Category: Metabolite Pathway / Metabolic

Description:
Cardiolipin (CL) is an important component of the inner mitochondrial membrane where it constitutes about 20% of the total lipid composition. It is essential for the optimal function of numerous enzymes that are involved in mitochondrial energy metabolism (Wikipedia). Cardiolipin biosynthesis occurs mainly in the mitochondria, but there also exists an alternative synthesis route for CDP-diacylglycerol that takes place in the endoplasmic reticulum. This second route may supplement this pathway. All membrane-localized enzymes are coloured dark green in the image. First, dihydroxyacetone phosphate (or glycerone phosphate) from glycolysis is used by the cytosolic enzyme glycerol-3-phosphate dehydrogenase [NAD(+)] to synthesize sn-glycerol 3-phosphate. Second, the mitochondrial outer membrane enzyme glycerol-3-phosphate acyltransferase esterifies an acyl-group to the sn-1 position of sn-glycerol 3-phosphate to form 1-acyl-sn-glycerol 3-phosphate (lysophosphatidic acid or LPA). Third, the enzyme 1-acyl-sn-glycerol-3-phosphate acyltransferase converts LPA into phosphatidic acid (PA or 1,2-diacyl-sn-glycerol 3-phosphate) by esterifying an acyl-group to the sn-2 position of the glycerol backbone. PA is then transferred to the inner mitochondrial membrane to continue cardiolipin synthesis. Fourth, magnesium-dependent phosphatidate cytidylyltransferase catalyzes the conversion of PA into CDP-diacylglycerol. Fifth, CDP-diacylglycerol--glycerol-3-phosphate 3-phosphatidyltransferase synthesizes phosphatidylglycerophosphate (PGP). Sixth, phosphatidylglycerophosphatase and protein-tyrosine phosphatase dephosphorylates PGP to form phosphatidylglycerol (PG). Last, cardiolipin synthase catalyzes the synthesis of cardiolipin by transferring a phosphatidyl group from a second CDP-diacylglycerol to PG. It requires a divalent metal cation cofactor.

References:
PMID 3027100, PMID 3755721, PMID 3015943, PMID 1721057, PMID 16682971, PMID 16141072